Nucleotide metabolism - Yersinia pseudotuberculosis IP 32953 (serotype I)
KEGG pathway yps01232
Organism: Yersinia pseudotuberculosis IP 32953 (serotype I) (Prokaryotes > Bacteria > Enterobacteria > Yersinia)
Genes are placed on KEGG's reference pathway by orthology. The organism may not use every step.
Class: Pathway map

Deoxyribonucleotide biosynthesis, ADP/GDP/CDP/UDP => dATP/dGTP/dCTP/dUTP (module M00053, complete in this genome):
1. ADP => dADP. dADP + Thioredoxin disulfide + H2O <=> Thioredoxin + ADP (R02017, EC 1.17.4.1). Catalysed by ribonucleoside-diphosphate reductase alpha chain: nrdA (YPTB1254), nrdE (YPTB2957); ribonucleoside-diphosphate reductase beta chain: nrdB (YPTB1253), nrdF (YPTB2958).
2. dADP <=> dATP. ATP + dADP <=> ADP + dATP (R01137, EC 2.7.4.6). Catalysed by nucleoside-diphosphate kinase: ndk (YPTB2845).
3. New starting compound: GDP => dGDP. dGDP + Thioredoxin disulfide + H2O <=> GDP + Thioredoxin (R02019, EC 1.17.4.1). Catalysed by ribonucleoside-diphosphate reductase alpha chain: nrdA, nrdE; ribonucleoside-diphosphate reductase beta chain: nrdB, nrdF.
4. dGDP <=> dGTP. ATP + dGDP <=> ADP + dGTP (R01857, EC 2.7.4.6). Catalysed by nucleoside-diphosphate kinase: ndk.
5. New starting compound: CDP => dCDP. dCDP + Thioredoxin disulfide + H2O <=> Thioredoxin + CDP (R02024, EC 1.17.4.1). Catalysed by ribonucleoside-diphosphate reductase alpha chain: nrdA, nrdE; ribonucleoside-diphosphate reductase beta chain: nrdB, nrdF.
6. dCDP <=> dCTP. ATP + dCDP <=> ADP + dCTP (R02326, EC 2.7.4.6). Catalysed by nucleoside-diphosphate kinase: ndk.
7. New starting compound: UDP <=> dUDP. dUDP + Thioredoxin disulfide + H2O <=> Thioredoxin + UDP (R02018, EC 1.17.4.1). Catalysed by ribonucleoside-diphosphate reductase alpha chain: nrdA, nrdE; ribonucleoside-diphosphate reductase beta chain: nrdB, nrdF.
8. dUDP <=> dUTP. ATP + dUDP <=> ADP + dUTP (R02331, EC 2.7.4.6). Catalysed by nucleoside-diphosphate kinase: ndk.

Pyrimidine deoxyribonucleotide biosynthesis, UDP => dTTP (module M00938, complete in this genome):
1. UDP <=> dUDP. Reaction R02018 (nrdA, nrdE, nrdB, nrdF), as in step 7 of module M00053.
2. dUDP <=> dUTP. Reaction R02331 (ndk), as in step 8 of module M00053.
3. dUTP => dUMP. dUTP + H2O <=> dUMP + Diphosphate (R02100, EC 3.6.1.23). Catalysed by dUTP diphosphatase: dut (YPTB0044).
4. dUMP => dTMP. dUMP + 5,10-Methylenetetrahydrofolate <=> Dihydrofolate + dTMP (R02101, EC 2.1.1.45). Catalysed by thymidylate synthase: thyA (YPTB3033).
5. dTMP => dTDP. ATP + dTMP <=> ADP + dTDP (R02094, EC 2.7.4.9). Catalysed by dTMP kinase: tmk (YPTB2466).
6. dTDP <=> dTTP. ATP + dTDP <=> ADP + dTTP (R02093, EC 2.7.4.6). Catalysed by nucleoside-diphosphate kinase: ndk.

Guanine ribonucleotide biosynthesis, IMP => GDP,GTP (module M00050, complete in this genome):
1. IMP => Xanthosine 5'-phosphate. IMP + NAD+ + H2O <=> Xanthosine 5'-phosphate + NADH + H+ (R01130, EC 1.1.1.205). Catalysed by IMP dehydrogenase: guaB (YPTB2833).
2. Xanthosine 5'-phosphate => GMP. ATP + Xanthosine 5'-phosphate + Ammonia <=> AMP + Diphosphate + GMP (R01230, EC 6.3.5.2). Catalysed by GMP synthase (glutamine-hydrolysing): guaA (YPTB2832). Alternatively: ATP + Xanthosine 5'-phosphate + L-Glutamine + H2O <=> AMP + Diphosphate + GMP + L-Glutamate (R01231, EC 6.3.5.2). Catalysed by GMP synthase (glutamine-hydrolysing): guaA.
3. GMP <=> GDP. ATP + GMP <=> ADP + GDP (R00332, EC 2.7.4.8). Catalysed by guanylate kinase: gmk (YPTB0037).
4. GDP <=> GTP. ATP + GDP <=> ADP + GTP (R00330, EC 2.7.4.6). Catalysed by nucleoside-diphosphate kinase: ndk.

Pyrimidine ribonucleotide biosynthesis, UMP => UDP/UTP,CDP/CTP (module M00052, complete in this genome):
1. UMP <=> UDP. ATP + UMP <=> ADP + UDP (R00158, EC 2.7.4.22). Catalysed by uridylate kinase: pyrH (YPTB3001).
2. UDP <=> UTP. ATP + UDP <=> ADP + UTP (R00156, EC 2.7.4.6). Catalysed by nucleoside-diphosphate kinase: ndk.
3. UTP => CTP. ATP + UTP + Ammonia <=> ADP + Orthophosphate + CTP (R00571, EC 6.3.4.2). Catalysed by CTP synthase: pyrG (YPTB0754). Alternatively: ATP + UTP + L-Glutamine + H2O <=> ADP + Orthophosphate + CTP + L-Glutamate (R00573, EC 6.3.4.2). Catalysed by CTP synthase: pyrG.
4. CTP <=> CDP. ATP + CDP <=> ADP + CTP (R00570, EC 2.7.4.6). Catalysed by nucleoside-diphosphate kinase: ndk.

Adenine ribonucleotide biosynthesis, IMP => ADP,ATP (module M00049, complete in this genome):
1. IMP => N6-(1,2-Dicarboxyethyl)-AMP. GTP + IMP + L-Aspartate <=> GDP + Orthophosphate + N6-(1,2-Dicarboxyethyl)-AMP (R01135, EC 6.3.4.4). Catalysed by adenylosuccinate synthase: purA (YPTB0430).
2. N6-(1,2-Dicarboxyethyl)-AMP => AMP. N6-(1,2-Dicarboxyethyl)-AMP <=> Fumarate + AMP (R01083, EC 4.3.2.2). Catalysed by adenylosuccinate lyase: purB (YPTB2432).
3. AMP <=> ADP. ATP + AMP <=> 2 ADP (R00127, EC 2.7.4.3). Catalysed by adenylate kinase: adk (YPTB0996).
4. ADP <=> ATP. ATP + NDP <=> ADP + Nucleoside triphosphate (R00331, EC 2.7.4.6). Catalysed by nucleoside-diphosphate kinase: ndk.

Adenine ribonucleotide degradation, AMP => Urate (module M00958, partly present):
1. AMP => IMP. Reaction R00181. No gene is listed for this step.
2. IMP => Inosine. IMP + H2O <=> Inosine + Orthophosphate (R01126, EC 3.1.3.5, 3.1.3.-). Catalysed by 5'-nucleotidase: nagD (YPTB1116); 5'/3'-nucleotidase: surE (YPTB0773); GMP/IMP 5'-nucleotidase: YPTB3759.
3. From the substrate of step 1: AMP => Adenosine. AMP + H2O <=> Adenosine + Orthophosphate (R00183, EC 3.1.3.5). Catalysed by 5'-nucleotidase: nagD; 5'/3'-nucleotidase: surE.
4. Adenosine => Inosine. Adenosine + H2O <=> Inosine + Ammonia (R01560, EC 3.5.4.4). Catalysed by adenosine deaminase: add (YPTB2180); purine-nucleoside/S-methyl-5'-thioadenosine phosphorylase / adenosine deaminase: yfiH (YPTB0847).
5. Inosine <=> Hypoxanthine. Inosine + Orthophosphate <=> Hypoxanthine + alpha-D-Ribose 1-phosphate (R01863, EC 2.4.2.1). Catalysed by purine-nucleoside phosphorylase: xapA (YPTB1201); purine-nucleoside phosphorylase: deoD (YPTB0584); purine-nucleoside/S-methyl-5'-thioadenosine phosphorylase / adenosine deaminase: yfiH; purine/pyrimidine-nucleoside phosphorylase: yaiE (YPTB0912).
6. Hypoxanthine => Xanthine. Reaction R01768 or R01769. No gene is listed for this step.
7. Xanthine => Urate. Reaction R02103 or R02107. No gene is listed for this step.

Guanine ribonucleotide degradation, GMP => Urate (module M00959, partly present):
1. GMP => Guanosine. GMP + H2O <=> Guanosine + Orthophosphate (R01227, EC 3.1.3.5, 3.1.3.-). Catalysed by 5'-nucleotidase: nagD; 5'/3'-nucleotidase: surE; GMP/IMP 5'-nucleotidase: YPTB3759.
2. Guanosine <=> Guanine. Guanosine + Orthophosphate <=> Guanine + alpha-D-Ribose 1-phosphate (R02147, EC 2.4.2.1). Catalysed by purine-nucleoside phosphorylase: xapA; purine-nucleoside phosphorylase: deoD; purine-nucleoside/S-methyl-5'-thioadenosine phosphorylase / adenosine deaminase: yfiH; purine/pyrimidine-nucleoside phosphorylase: yaiE.
3. Guanine => Xanthine. Reaction R01676. No gene is listed for this step.
4. Xanthine => Urate. Reaction R02103 or R02107. No gene is listed for this step.

Further reactions:
AMP => Adenine. AMP + H2O <=> Adenine + D-Ribose 5-phosphate (R00182, EC 3.2.2.4). Catalysed by AMP nucleosidase: amn (YPTB2211); pyrimidine/purine-5'-nucleotide nucleosidase: YPTB3013.
Adenine <=> AMP. AMP + Diphosphate <=> Adenine + 5-Phospho-alpha-D-ribose 1-diphosphate (R00190, EC 2.4.2.7). Catalysed by adenine phosphoribosyltransferase: apt (YPTB0991).
Hypoxanthine => IMP. IMP + Diphosphate <=> Hypoxanthine + 5-Phospho-alpha-D-ribose 1-diphosphate (R01132, EC 2.4.2.8). Catalysed by hypoxanthine phosphoribosyltransferase: hpt (YPTB0723).
GMP => IMP. IMP + Ammonia + NADP+ <=> GMP + NADPH + H+ (R01134, EC 1.7.1.7). Catalysed by GMP reductase: guaC (YPTB0703).
dGTP => Deoxyguanosine. dGTP + H2O <=> Deoxyguanosine + Triphosphate (R01856, EC 3.1.5.1). Catalysed by dGTPase: dgt (YPTB0748).
dGMP => Deoxyguanosine. dGMP + H2O <=> Deoxyguanosine + Orthophosphate (R01968, EC 3.1.3.5, 3.1.3.89). Catalysed by 5'-nucleotidase: nagD; 5'/3'-nucleotidase: surE; 5'-deoxynucleotidase: YPTB2590.
Deoxyguanosine <=> Guanine. Deoxyguanosine + Orthophosphate <=> Guanine + 2-Deoxy-D-ribose 1-phosphate (R01969, EC 2.4.2.1). Catalysed by purine-nucleoside phosphorylase: xapA; purine-nucleoside phosphorylase: deoD.
Guanine => GMP. GMP + Diphosphate <=> Guanine + 5-Phospho-alpha-D-ribose 1-diphosphate (R01229, EC 2.4.2.22, 2.4.2.8). Catalysed by hypoxanthine phosphoribosyltransferase: hpt; xanthine phosphoribosyltransferase: gpt (YPTB0901).
dGMP <=> dGDP. ATP + dGMP <=> ADP + dGDP (R02090, EC 2.7.4.8). Catalysed by guanylate kinase: gmk.
CMP => Cytosine. CMP + H2O <=> Cytosine + D-Ribose 5-phosphate (R00510, EC 3.2.2.10). Catalysed by pyrimidine/purine-5'-nucleotide nucleosidase: YPTB3013.
Cytosine => Uracil. Cytosine + H2O <=> Uracil + Ammonia (R00974, EC 3.5.4.1). Catalysed by cytosine/creatinine deaminase: codA (YPTB3739).
Uracil => UMP. UMP + Diphosphate <=> Uracil + 5-Phospho-alpha-D-ribose 1-diphosphate (R00966, EC 2.4.2.9). Catalysed by uracil phosphoribosyltransferase: upp (YPTB2794).
UMP => Uridine. UMP + H2O <=> Uridine + Orthophosphate (R00963, EC 3.1.3.5, 3.1.3.-). Catalysed by 5'-nucleotidase: nagD; 5'/3'-nucleotidase: surE; pyrimidine 5'-nucleotidase: YPTB2218.
Uridine => UMP. ATP + Uridine <=> ADP + UMP (R00964, EC 2.7.1.48). Catalysed by uridine kinase: udk (YPTB1536).
UMP => Uracil. UMP + H2O <=> Uracil + D-Ribose 5-phosphate (R12955, EC 3.2.2.10). Catalysed by pyrimidine/purine-5'-nucleotide nucleosidase: YPTB3013.
Uridine => UMP. GTP + Uridine <=> GDP + UMP (R00968, EC 2.7.1.48). Catalysed by uridine kinase: udk.
Uridine <=> Uracil. Uridine + Orthophosphate <=> Uracil + alpha-D-Ribose 1-phosphate (R01876, EC 2.4.2.2, 2.4.2.3). Catalysed by uridine phosphorylase: udp (YPTB0250); purine/pyrimidine-nucleoside phosphorylase: yaiE.
CMP => Cytidine. CMP + H2O <=> Cytidine + Orthophosphate (R00511, EC 3.1.3.5, 3.1.3.-). Catalysed by 5'-nucleotidase: nagD; 5'/3'-nucleotidase: surE; pyrimidine 5'-nucleotidase: YPTB2218.
Cytidine => CMP. ATP + Cytidine <=> ADP + CMP (R00513, EC 2.7.1.48). Catalysed by uridine kinase: udk.
CMP <=> CDP. ATP + CMP <=> ADP + CDP (R00512, EC 2.7.4.25). Catalysed by CMP/dCMP kinase: cmkA (YPTB1416).
Cytidine => CMP. GTP + Cytidine <=> GDP + CMP (R00517, EC 2.7.1.48). Catalysed by uridine kinase: udk.
Cytidine => Uridine. Cytidine + H2O <=> Uridine + Ammonia (R01878, EC 3.5.4.5). Catalysed by cytidine deaminase: cdd (YPTB1527).
Cytidine <=> Cytosine. Cytidine + Orthophosphate <=> Cytosine + alpha-D-Ribose 1-phosphate (R02296, EC 2.4.2.2). Catalysed by purine/pyrimidine-nucleoside phosphorylase: yaiE.
dCTP => dCMP. dCTP + H2O <=> dCMP + Diphosphate (R01668, EC 3.6.1.65). Catalysed by (d)CTP diphosphatase: nudG (YPTB2093).
dUMP => dUDP. ATP + dUMP <=> ADP + dUDP (R02098, EC 2.7.4.9). Catalysed by dTMP kinase: tmk.
dUMP => Deoxyuridine. dUMP + H2O <=> Deoxyuridine + Orthophosphate (R02102, EC 3.1.3.5, 3.1.3.89, 3.1.3.-). Catalysed by 5'-nucleotidase: nagD; 5'/3'-nucleotidase: surE; 5'-deoxynucleotidase: YPTB2590; pyrimidine 5'-nucleotidase: YPTB2218.
Deoxyuridine => dUMP. ATP + Deoxyuridine <=> ADP + dUMP (R02099, EC 2.7.1.21). Catalysed by thymidine kinase: tdk (YPTB2102).
dCMP => Deoxycytidine. dCMP + H2O <=> Deoxycytidine + Orthophosphate (R01664, EC 3.1.3.5, 3.1.3.89, 3.1.3.-). Catalysed by 5'-nucleotidase: nagD; 5'/3'-nucleotidase: surE; 5'-deoxynucleotidase: YPTB2590; pyrimidine 5'-nucleotidase: YPTB2218.
dCMP <=> dCDP. ATP + dCMP <=> ADP + dCDP (R01665, EC 2.7.4.25). Catalysed by CMP/dCMP kinase: cmkA.
Deoxycytidine => Deoxyuridine. Deoxycytidine + H2O <=> Deoxyuridine + Ammonia (R02485, EC 3.5.4.5). Catalysed by cytidine deaminase: cdd.
dCTP => dUTP. dCTP + H2O <=> dUTP + Ammonia (R02325, EC 3.5.4.13). Catalysed by dCTP deaminase: dcd (YPTB1537).
dTMP => Thymidine. dTMP + H2O <=> Thymidine + Orthophosphate (R01569, EC 3.1.3.5, 3.1.3.89, 3.1.3.-). Catalysed by 5'-nucleotidase: nagD; 5'/3'-nucleotidase: surE; 5'-deoxynucleotidase: YPTB2590; pyrimidine 5'-nucleotidase: YPTB2218.
Thymidine => dTMP. ATP + Thymidine <=> ADP + dTMP (R01567, EC 2.7.1.21). Catalysed by thymidine kinase: tdk.
dTMP => Thymine. dTMP + H2O <=> Thymine + 2-Deoxy-D-ribose 1-phosphate (R12956, EC 3.2.2.10). Catalysed by pyrimidine/purine-5'-nucleotide nucleosidase: YPTB3013.
Thymidine <=> Thymine. Thymidine + Orthophosphate <=> Thymine + 2-Deoxy-D-ribose 1-phosphate (R01570, EC 2.4.2.2, 2.4.2.4). Catalysed by thymidine phosphorylase: deoA (YPTB0582); purine/pyrimidine-nucleoside phosphorylase: yaiE.
dTTP => dTMP. dTTP + H2O <=> dTMP + Diphosphate (R11323, EC 3.6.1.9, 3.6.1.-). Catalysed by nucleoside triphosphate diphosphatase: mazG (YPTB0753); nucleoside triphosphate pyrophosphatase: yhdE (YPTB3562).
Inosine <=> IMP. ATP + Inosine <=> ADP + IMP (R01131, EC 2.7.1.73). Catalysed by inosine kinase: gsk (YPTB1015).
Adenosine <=> Adenine. Adenosine + Orthophosphate <=> Adenine + alpha-D-Ribose 1-phosphate (R01561, EC 2.4.2.1). Catalysed by purine-nucleoside phosphorylase: xapA; purine-nucleoside phosphorylase: deoD; purine-nucleoside/S-methyl-5'-thioadenosine phosphorylase / adenosine deaminase: yfiH; purine/pyrimidine-nucleoside phosphorylase: yaiE.
Xanthine => Xanthosine 5'-phosphate. Xanthosine 5'-phosphate + Diphosphate <=> Xanthine + 5-Phospho-alpha-D-ribose 1-diphosphate (R02142, EC 2.4.2.22, 2.4.2.8). Catalysed by hypoxanthine phosphoribosyltransferase: hpt; xanthine phosphoribosyltransferase: gpt.
Xanthosine 5'-phosphate => Xanthosine. Xanthosine 5'-phosphate + H2O <=> Xanthosine + Orthophosphate (R02719, EC 3.1.3.5). Catalysed by 5'-nucleotidase: nagD; 5'/3'-nucleotidase: surE.
Xanthosine <=> Xanthine. Xanthosine + Orthophosphate <=> Xanthine + alpha-D-Ribose 1-phosphate (R02297, EC 2.4.2.1). Catalysed by purine-nucleoside phosphorylase: xapA; purine-nucleoside phosphorylase: deoD; purine/pyrimidine-nucleoside phosphorylase: yaiE.
ATP => AMP. ATP + H2O <=> AMP + Diphosphate (R00087, EC 3.6.1.9). Catalysed by nucleoside triphosphate diphosphatase: mazG.
ATP => dATP. ATP + Formate <=> dATP + CO2 + H2O (R11634, EC 1.1.98.6). Catalysed by ribonucleoside-triphosphate reductase (formate): nrdD (YPTB0519).
GTP => GMP. GTP + H2O <=> GMP + Diphosphate (R00426, EC 3.6.1.9). Catalysed by nucleoside triphosphate diphosphatase: mazG.
GTP => dGTP. GTP + Formate <=> dGTP + CO2 + H2O (R11633, EC 1.1.98.6). Catalysed by ribonucleoside-triphosphate reductase (formate): nrdD.
UTP => UMP. UTP + H2O <=> UMP + Diphosphate (R00662, EC 3.6.1.9, 3.6.1.-). Catalysed by nucleoside triphosphate diphosphatase: mazG; nucleoside triphosphate pyrophosphatase: yhdE; UTP pyrophosphatase: YPTB3472.
UTP => dUTP. UTP + Formate <=> dUTP + CO2 + H2O (R11635, EC 1.1.98.6). Catalysed by ribonucleoside-triphosphate reductase (formate): nrdD.
CTP => CMP. CTP + H2O <=> CMP + Diphosphate (R00515, EC 3.6.1.65, 3.6.1.9, 3.6.1.-). Catalysed by nucleoside triphosphate diphosphatase: mazG; nucleoside triphosphate pyrophosphatase: yhdE; (d)CTP diphosphatase: nudG.
CTP => dCTP. CTP + Formate <=> dCTP + CO2 + H2O (R11636, EC 1.1.98.6). Catalysed by ribonucleoside-triphosphate reductase (formate): nrdD.
Guanosine <=> GMP. ATP + Guanosine <=> ADP + GMP (R01228, EC 2.7.1.73). Catalysed by inosine kinase: gsk.
XTP => Xanthosine 5'-phosphate. XTP + H2O <=> Xanthosine 5'-phosphate + Diphosphate (R02720, EC 3.6.1.66). Catalysed by XTP/dITP diphosphohydrolase: YPTB3217.
dIDP <=> dITP. ATP + dIDP <=> ADP + dITP (R03530, EC 2.7.4.6). Catalysed by nucleoside-diphosphate kinase: ndk.
dITP => 2'-Deoxyinosine 5'-phosphate. dITP + H2O <=> 2'-Deoxyinosine 5'-phosphate + Diphosphate (R03531, EC 3.6.1.66). Catalysed by XTP/dITP diphosphohydrolase: YPTB3217.
2'-Deoxyinosine 5'-phosphate => Deoxyinosine. 2'-Deoxyinosine 5'-phosphate + H2O <=> Deoxyinosine + Orthophosphate (R12958, EC 3.1.3.5, 3.1.3.89). Catalysed by 5'-nucleotidase: nagD; 5'/3'-nucleotidase: surE; 5'-deoxynucleotidase: YPTB2590.
Deoxyinosine <=> Hypoxanthine. Deoxyinosine + Orthophosphate <=> Hypoxanthine + 2-Deoxy-D-ribose 1-phosphate (R02748, EC 2.4.2.1). Catalysed by purine-nucleoside phosphorylase: xapA; purine-nucleoside phosphorylase: deoD.
XTP => XDP. XTP + H2O <=> XDP + Orthophosphate (R12589, EC 3.6.1.73). Catalysed by inosine/xanthosine triphosphatase: YPTB0597.
ITP => IDP. ITP + H2O <=> IDP + Orthophosphate (R00719, EC 3.6.1.73). Catalysed by inosine/xanthosine triphosphatase: YPTB0597.
IDP <=> ITP. ATP + IDP <=> ADP + ITP (R00722, EC 2.7.4.6). Catalysed by nucleoside-diphosphate kinase: ndk.
dAMP <=> dADP. ATP + dAMP <=> ADP + dADP (R01547, EC 2.7.4.3). Catalysed by adenylate kinase: adk.
dAMP => Deoxyadenosine. dAMP + H2O <=> Deoxyadenosine + Orthophosphate (R02088, EC 3.1.3.5, 3.1.3.89). Catalysed by 5'-nucleotidase: nagD; 5'/3'-nucleotidase: surE; 5'-deoxynucleotidase: YPTB2590.
Deoxyadenosine => Deoxyinosine. Deoxyadenosine + H2O <=> Deoxyinosine + Ammonia (R02556, EC 3.5.4.4). Catalysed by adenosine deaminase: add.
Deoxyadenosine <=> Adenine. Deoxyadenosine + Orthophosphate <=> Adenine + 2-Deoxy-D-ribose 1-phosphate (R02557, EC 2.4.2.1). Catalysed by purine-nucleoside phosphorylase: xapA; purine-nucleoside phosphorylase: deoD.

Modules complete in this genome:
Adenine ribonucleotide biosynthesis, IMP => ADP,ATP (M00049)
Guanine ribonucleotide biosynthesis, IMP => GDP,GTP (M00050)
Pyrimidine ribonucleotide biosynthesis, UMP => UDP/UTP,CDP/CTP (M00052)
Deoxyribonucleotide biosynthesis, ADP/GDP/CDP/UDP => dATP/dGTP/dCTP/dUTP (M00053)
Pyrimidine deoxyribonucleotide biosynthesis, UDP => dTTP (M00938)
